Lysine metabolism in Lactobacillus ruminis ATCC 25644
Subsystem of AGORA2 Lactobacillus ruminis ATCC 25644, a genome-scale metabolic model of Lactobacillus ruminis ATCC 25644, version 2.01. It holds 9 reactions and 12 genes.
Reactions are grouped by the subsystem they have in other AGORA2 strains.

1. 4-hydroxy-tetrahydrodipicolinate synthase
   L-Aspartate 4-semialdehyde + Pyruvate <-> 4-hydroxy-tetrahydrodipicolinate + H2O + H+  (cytoplasm)
   Genes: 525362.3.1466.peg or 525362.3.270.peg

2. 4-hydroxy-tetrahydrodipicolinate reductase
   4-hydroxy-tetrahydrodipicolinate + H+ + NADH <-> H2O + NAD+ + 2,3,4,5-Tetrahydrodipicolinate  (cytoplasm)
   Genes: 525362.3.1003.peg

3. L,L-diaminopimelate aminotransferase (irreversible)
   L-glutamate + H2O + H+ + 2,3,4,5-Tetrahydrodipicolinate -> LL-2,6-Diaminoheptanedioate + 2-Oxoglutarate  (cytoplasm)
   Genes: 525362.3.372.peg

4. diaminopimelate epimerase, EC 5.1.1.7
   LL-2,6-Diaminoheptanedioate <-> meso-2,6-Diaminoheptanedioate  (cytoplasm)
   Genes: 525362.3.peg.1432

5. diaminopimelate decarboxylase, EC 4.1.1.20
   meso-2,6-Diaminoheptanedioate + H+ -> CO2 + L-lysine  (cytoplasm)
   Genes: 525362.3.245_22.peg or 525362.3.703_21.peg

6. Acetyl-L,L-diaminopimelate aminotransferase, EC 2.6.1.-
   2-Oxoglutarate + N6-Acetyl-LL-2,6-diaminoheptanedioate <-> N Acetyl L 2 amino 6 oxopimelate + L-glutamate  (cytoplasm)
   Genes: 525362.3.371.peg

7. N-acetyl-L,L-diaminopimelate deacetylase irreversible
   H2O + N6-Acetyl-LL-2,6-diaminoheptanedioate -> LL-2,6-Diaminoheptanedioate + Acetate  (cytoplasm)
   Genes: 525362.3.1432_17.peg

8. dihydrodipicolinate synthase, EC 4.3.3.7
   L-Aspartate 4-semialdehyde + Pyruvate -> 2,3-Dihydrodipicolinate + 2 H2O + H+  (cytoplasm)
   Genes: 525362.3.peg.1466 or 525362.3.peg.270

9. dihydrodipicolinate reductase (NADPH), EC 1.3.1.26
   2,3-Dihydrodipicolinate + H+ + NADPH -> NADP+ + 2,3,4,5-Tetrahydrodipicolinate  (cytoplasm)
   Genes: 525362.3.peg.1003